A KEGG organism pathway
Organism: Bradyrhizobium sp. BWC-3-1
Projected from a reference pathway through KEGG orthologs, so not all of it need apply to this organism.
Only part of this genome's gene assignments is listed here.

## Reactions
- 2-Oxo-2,3-dihydrofuran-5-acetate => 3-Oxoadipate. 2-Oxo-2,3-dihydrofuran-5-acetate + H2O <=> 3-Oxoadipate (R02991, EC 3.1.1.24). Catalysed by 3-oxoadipate enol-lactonase: pcaD (RX329_16055).
- 3-Oxoadipyl-CoA => Succinyl-CoA + Acetyl-CoA. Succinyl-CoA + Acetyl-CoA <=> CoA + 3-Oxoadipyl-CoA (R00829, EC 2.3.1.174). Catalysed by 3-oxoadipyl-CoA thiolase: pcaF (RX329_41350).
- 3,4-Dihydroxybenzoate => 3-Carboxy-cis,cis-muconate. 3,4-Dihydroxybenzoate + Oxygen <=> 3-Carboxy-cis,cis-muconate (R01631, EC 1.13.11.3). Catalysed by protocatechuate 3,4-dioxygenase, beta subunit: pcaH (RX329_34955), pcaH (RX329_41340).
- 4-Hydroxybenzoate <=> 3,4-Dihydroxybenzoate. 4-Hydroxybenzoate + Oxygen + NADPH + H+ <=> 3,4-Dihydroxybenzoate + NADP+ + H2O (R01298, EC 1.14.13.2). Catalysed by p-hydroxybenzoate 3-monooxygenase: pobA (RX329_34935), pobA (RX329_39140).
- Pimeloyl-CoA => 6-Carboxyhex-2-enoyl-CoA. Pimeloyl-CoA + NAD+ <=> 6-Carboxyhex-2-enoyl-CoA + NADH + H+ (R05311, EC 1.3.1.62). Catalysed by pimeloyl-CoA dehydrogenase small subunit: pimD (RX329_37030), pimD (RX329_39025).

Name of this pathway: Benzoate degradation - Bradyrhizobium sp. BWC-3-1
KEGG pathway brah00362
Class: Metabolism > Xenobiotics biodegradation and metabolism
